One subsystem of 272563.120.PATRIC.KEGGprot.bhi (csbl/cdifficile_diet_interactions), a genome-scale metabolic model of an organism or community that the file does not name: 3 reactions and 14 genes.
The model file names no subsystems; reactions are grouped by the subsystem or pathway that their identifiers have in BiGG, VMH, KEGG or MetaCyc, so a group may be only a fragment of its pathway.
The model names genes by KEGG entries, such as stb:SGPB_1907. These are probably homologs, not this organism's own genes.

reaction | equation | compartment | EC | gene rule | PMID
rxn07486 | L-Ascorbate + Protein N-pros-phosphohistidine <-> L-Ascorbate 6-phosphate + Protein histidine | cytosol | 2.7.1.69 | stb:SGPB_1907 or dpm:FNV33_02195 or pdc:CDIF630_02804 or cdf:CD630_36290 or jpo:G7058_03720 or crn:CAR_c15250 or cdf:CD630_25550 or cdf:CD630_36300 or sga:GALLO_2114 or pih:UB51_09680 or bcir:C2I06_15950 | -
L-Galactose:Nad+ 1-Oxidoreductase | L-Galactose + NAD <-> L-Galactono-1,4-lactone + NADH + H+ | cytosol | 1.1.1.122, 1.1.1.316 | rxy:Rxyl_3006 or pbk:Back11_08380 | -
D-Glucuronolactone:NAD+ oxidoreductase | Glucurone + 2 H2O + NAD <-> D-Glucarate + NADH + 3 H+ | cytosol | 1.2.1.3 | cdf:CD630_22060 | -

Genes: stb:SGPB_1907, dpm:FNV33_02195, pdc:CDIF630_02804, cdf:CD630_36290, jpo:G7058_03720, crn:CAR_c15250, cdf:CD630_25550, cdf:CD630_36300, sga:GALLO_2114, pih:UB51_09680, bcir:C2I06_15950, rxy:Rxyl_3006, pbk:Back11_08380, cdf:CD630_22060

Subsystem: Ascorbate and aldarate metabolism